NT5023 (franciscozorrilla/melanie_screen_GEMs): Transport, Outer Membrane
Organism: an organism or community that the file does not name
13 reactions and 2 genes.
The model file names no subsystems; reactions are grouped by the subsystem or pathway that their identifiers have in BiGG, VMH, KEGG or MetaCyc, so a group may be only a fragment of its pathway.

- 3-Oxoadipate [extracellular space] ⇌ 3-Oxoadipate [periplasm]. 3OXOADPt LPAREN ex RPAREN, no gene assigned.
- Adenosine [extracellular space] ⇌ Adenosine [periplasm]. Adenosine transport via diffusion (extracellular to periplasm), no gene assigned.
- Deoxyadenosine [extracellular space] ⇌ Deoxyadenosine [periplasm]. Deoxyadenosine transport via diffusion (extracellular to periplasm), no gene assigned.
- Deoxycytidine [extracellular space] ⇌ Deoxycytidine [periplasm]. Deoxycytidine transport via diffusion (extracellular to periplasm), no gene assigned.
- Fe-enterobactin [extracellular space] + H+ [periplasm] → H+ [cytosol] + Fe-enterobactin [periplasm]. Fe-enterobactin transport via ton system (extracellular), no gene assigned.
- Bicarbonate [extracellular space] ⇌ Bicarbonate [periplasm]. Bicarbonate transport via diffusion (extracellular to periplasm), no gene assigned.
- 4-Hydroxyphenylacetate [extracellular space] ⇌ 4-Hydroxyphenylacetate [periplasm]. 4-hydroxyphenylacetate transport via diffusion (extracellular to periplasm), encoded by LR134354_1_600.
- Inosine [extracellular space] ⇌ Inosine [periplasm]. Inosine transport via diffusion (extracellular to periplasm), no gene assigned.
- Maltohexaose [extracellular space] → Maltohexaose [periplasm]. Maltohexaose transport via diffusion (extracellular to periplasm) irreversible, no gene assigned.
- Maltose [extracellular space] → Maltose [periplasm]. MaltoseMaltotriose transport via diffusion (extracellular to periplasm) irreversible, no gene assigned.
- Oxalate [extracellular space] ⇌ Oxalate [periplasm]. Oxalate:Formate antiporter (extracellular to periplasm), no gene assigned.
- Protoheme [periplasm] → Protoheme [extracellular space]. Protoheme transport irreversible out via diffusion (periplasm to extracellular), no gene assigned.
- H+ [periplasm] + Salmochelin-S4-Fe-III [extracellular space] → H+ [cytosol] + Salmochelin-S4-Fe-III [periplasm]. Salmochelin S4 Fe III transport via ton system extracellular, encoded by LR134354_1_2458.